Pathway: DNA replication - Escherichia coli O44:H18 042 (EAEC)
KEGG pathway elo03030
Organism: Escherichia coli O44:H18 042 (EAEC) (Prokaryotes > Bacteria > Enterobacteria > Escherichia)
Derived from the reference map by orthology, which does not show that the pathway is active here.
Class: Genetic Information Processing > Replication and repair

A complex network of interacting proteins and enzymes is required for DNA replication. Generally, DNA replication follows a multistep enzymatic pathway. At the DNA replication fork, a DNA helicase (DnaB or MCM complex) precedes the DNA synthetic machinery and unwinds the duplex parental DNA in cooperation with the SSB or RPA. On the leading strand, replication occurs continuously in a 5 to 3 direction, whereas on the lagging strand, DNA replication occurs discontinuously by synthesis and joining of short Okazaki fragments. In prokaryotes, the leading strand replication apparatus consists of a DNA polymerase (pol III core), a sliding clamp (beta), and a clamp loader (gamma delta complex). The DNA primase (DnaG) is needed to form RNA primers. Normally, during replication of the lagging-strand DNA template, an RNA primer is removed either by an RNase H or by the 5 to 3 exonuclease activity of DNA pol I, and the DNA ligase joins the Okazaki fragments. In eukaryotes, three DNA polymerases (alpha, delta, and epsilon) have been identified. DNA primase forms a permanent complex with DNA polymerase alpha. PCNA and RFC function as a clamp and a clamp loader. FEN 1 and RNase H1 remove the RNA from the Okazaki fragments and DNA ligase I joins the DNA.

Genes:
* EC042_2007: DNA polymerase III, theta subunit [K02345; EC 2.7.7.7]
* dnaQ (EC042_0208): DNA polymerase III epsilon subunit [K02342; EC 2.7.7.7]
* dnaE (EC042_0182): DNA polymerase III alpha subunit [K02337; EC 2.7.7.7]
* dnaX (EC042_0508): DNA polymerase III subunits gamma and tau [K02343; EC 2.7.7.7]
* holB (EC042_1169): DNA polymerase III, delta' subunit [K02341; EC 2.7.7.7]
* holA (EC042_0675): DNA polymerase III, delta subunit [K02340; EC 2.7.7.7]
* holD (EC042_4868): DNA polymerase III, psi subunit [K02344; EC 2.7.7.7]
* holC (EC042_4734): DNA polymerase III, chi subunit [K02339; EC 2.7.7.7]
* dnaN (EC042_4057): DNA polymerase III beta-subunit [K02338; EC 2.7.7.7]
* EC042_0811: phage replicative DNA Helicase [K02314; EC 5.6.2.3]
* dnaB (EC042_4420): replicative DNA helicase [K02314; EC 5.6.2.3]
* dnaG (EC042_3359): DNA primase [K02316; EC 2.7.7.101]
* EC042_2161: putative prophage single-stranded DNA binding protein [K03111]
* EC042_2428: putative single-strand DNA binding prophage protein [K03111]
* ssb (EC042_4428): single-stranded binding protein [K03111]
* ssb (EC042_pAA113): single-stranded DNA-binding protein [K03111]
* rnhA (EC042_0207): ribonuclease HI [K03469; EC 3.1.26.4]
* rnhB (EC042_0181): ribonuclease HII [K03470; EC 3.1.26.4]
* polA (EC042_4237): DNA polymerase I [K02335; EC 2.7.7.7]
* ligA (EC042_2620): DNA ligase [K01972; EC 6.5.1.2]
* EC042_3979: putative DNA ligase [K01972; EC 6.5.1.2]
